Galactose metabolism - Thermosynechococcus sp. TA-1
KEGG pathway they00052
Organism: Thermosynechococcus sp. TA-1 (Prokaryotes > Bacteria > Cyanobacteriota > Thermosynechococcus)
The steps and any description are KEGG's general ones. This genome's genes are matched to them by orthology.
Only part of this genome's gene assignments is listed here.
Class: Metabolism > Carbohydrate metabolism

[Reactions]
* UDP-alpha-D-galactose <=> UDP-glucose. UDP-glucose <=> UDP-alpha-D-galactose (R00291, EC 5.1.3.2). Catalysed by UDP-glucose 4-epimerase: galE (JW907_08475).
* alpha-D-Glucose <=> alpha-D-Glucose 6-phosphate. ATP + alpha-D-Glucose <=> ADP + alpha-D-Glucose 6-phosphate (R01786, EC 2.7.1.2). Catalysed by glucokinase: JW907_10825.
